One subsystem of bin1 (pavan-kumar-s/community_modelling), a genome-scale metabolic model of an organism or community that the file does not name: 23 reactions and 1 gene.

1. S-(2,2-dichloro-1-hydroxy)ethyl-glutathione 2,2-dichloroacetaldehyde-lyase (glutathione-forming), EC 2.5.1.18
   S-(2,2-Dichloro-1-hydroxy)ethyl glutathione → GSH + 2,2-Dichloroacetaldehyde  (cytosol)
   Genes: NODE_1_1343020_1343622

2. (1R)-hydroxy-(2R)-glutathionyl-1,2-dihydronaphthalene glutathione-lyase (epoxide-forming), EC 2.5.1.18
   GSH + (1R,2S)-Naphthalene epoxide ⇌ (1R)-Hydroxy-(2R)-glutathionyl-1,2-dihydronaphthalene  (cytosol)
   Genes: NODE_1_1343020_1343622

3. (1R)-glutathionyl-(2R)-hydroxy-1,2-dihydronaphthalene glutathione-lyase (epoxide-forming), EC 2.5.1.18
   GSH + (1S,2R)-Naphthalene epoxide ⇌ (1R)-Glutathionyl-(2R)-hydroxy-1,2-dihydronaphthalene  (cytosol)
   Genes: NODE_1_1343020_1343622

4. (1S)-hydroxy-(2S)-glutathionyl-1,2-dihydronaphthalene glutathione-lyase (epoxide-forming), EC 2.5.1.18
   GSH + (1S,2R)-Naphthalene epoxide ⇌ (1S)-Hydroxy-(2S)-glutathionyl-1,2-dihydronaphthalene  (cytosol)
   Genes: NODE_1_1343020_1343622

5. 1-nitro-7-hydroxy-8-glutathionyl-7,8-dihydronaphthalene glutathione-lyase (epoxide-forming), EC 2.5.1.18
   GSH + 1-Nitronaphthalene-7,8-oxide ⇌ 1-Nitro-7-hydroxy-8-glutathionyl-7,8-dihydronaphthalene  (cytosol)
   Genes: NODE_1_1343020_1343622

6. 1-nitro-7-glutathionyl-8-hydroxy-7,8-dihydronaphthalene glutathione-lyase (epoxide-forming), EC 2.5.1.18
   GSH + 1-Nitronaphthalene-7,8-oxide ⇌ 1-Nitro-7-glutathionyl-8-hydroxy-7,8-dihydronaphthalene  (cytosol)
   Genes: NODE_1_1343020_1343622

7. 1-nitro-5-hydroxy-6-glutathionyl-5,6-dihydronaphthalene glutathione-lyase (epoxide-forming), EC 2.5.1.18
   GSH + 1-Nitronaphthalene-5,6-oxide ⇌ 1-Nitro-5-hydroxy-6-glutathionyl-5,6-dihydronaphthalene  (cytosol)
   Genes: NODE_1_1343020_1343622

8. 1-nitro-5-glutathionyl-6-hydroxy-5,6-dihydronaphthalene glutathione-lyase (epoxide-forming), EC 2.5.1.18
   GSH + 1-Nitronaphthalene-5,6-oxide ⇌ 1-Nitro-5-glutathionyl-6-hydroxy-5,6-dihydronaphthalene  (cytosol)
   Genes: NODE_1_1343020_1343622

9. 3,4-dihydro-3-hydroxy-4-S-glutathionyl bromobenzene glutathione-lyase (epoxide-forming), EC 2.5.1.18
   GSH + Bromobenzene-3,4-oxide ⇌ 3,4-Dihydro-3-hydroxy-4-S-glutathionyl bromobenzene  (cytosol)
   Genes: NODE_1_1343020_1343622

10. 2,3-dihydro-2-S-glutathionyl-3-hydroxy bromobenzene glutathione-lyase (epoxide-forming), EC 2.5.1.18
   GSH + Bromobenzene-2,3-oxide ⇌ 2,3-Dihydro-2-S-glutathionyl-3-hydroxy bromobenzene  (cytosol)
   Genes: NODE_1_1343020_1343622

11. 4,5-dihydro-4-hydroxy-5-S-glutathionyl-benzo[a]pyrene glutathione-lyase (epoxide-forming), EC 2.5.1.18
   GSH + Benzo[a]pyrene-4,5-oxide ⇌ 4,5-Dihydro-4-hydroxy-5-S-glutathionyl-benzo[a]pyrene  (cytosol)
   Genes: NODE_1_1343020_1343622

12. 7,8-dihydro-7-hydroxy-8-S-glutathionyl-benzo[a]pyrene hydrolase, EC 2.5.1.18
   GSH + Benzo[a]pyrene-7,8-diol ⇌ H2O + 7,8-Dihydro-7-hydroxy-8-S-glutathionyl-benzo[a]pyrene  (cytosol)
   Genes: NODE_1_1343020_1343622

13. 7,8-dihydro-7-hydroxy-8-S-glutathionyl-benzo[a]pyrene hydrolase, EC 2.5.1.18
   GSH + Benzo[a]pyrene-cis-7,8-dihydrodiol ⇌ H2O + 7,8-Dihydro-7-hydroxy-8-S-glutathionyl-benzo[a]pyrene  (cytosol)
   Genes: NODE_1_1343020_1343622

14. 1,1-dichloroethylene-epoxide:glutathione S-(chloroepoxyethyl)transferase [2-(S-glutathionyl)acetyl-chloride-forming], EC 2.5.1.18
   GSH + 2,2-Dichlorooxirane ⇌ H+ + Cl- + 2-(S-Glutathionyl)acetyl chloride  (cytosol)
   Genes: NODE_1_1343020_1343622

15. chloroacetyl-chloride:glutathione S-chloroacetyltransferase, EC 2.5.1.18
   GSH + Chloroacetyl chloride ⇌ H+ + Cl- + S-(2-Chloroacetyl)glutathione  (cytosol)
   Genes: NODE_1_1343020_1343622

16. trichloroethene:glutathione S-(1,2-dichlorovinyl)transferase, EC 2.5.1.18
   GSH + TCE ⇌ H+ + Cl- + DCVG  (cytosol)
   Genes: NODE_1_1343020_1343622

17. 2-(S-glutathionyl)acetyl-chloride:glutathione 2-(S-glutathionyl)acetyltransferase, EC 2.5.1.18
   GSH + 2-(S-Glutathionyl)acetyl chloride ⇌ H+ + Cl- + 2-(S-Glutathionyl)acetyl glutathione  (cytosol)
   Genes: NODE_1_1343020_1343622

18. 1,2-dibromoethane:glutathione ethylenetransferase (episulfonium-forming), EC 2.5.1.18
   GSH + 1,2-Dibromoethane ⇌ H+ + 2 HBr + Glutathione episulfonium ion  (cytosol)
   Genes: NODE_1_1343020_1343622

19. 2-bromoacetaldehyde:glutathione S-(formylmethyl)transferase, EC 2.5.1.18
   GSH + 2-Bromoacetaldehyde ⇌ H+ + HBr + S-(Formylmethyl)glutathione  (cytosol)
   Genes: NODE_1_1343020_1343622

20. RX:glutathione R-transferase, EC 2.5.1.18
   GSH + RX ⇌ H+ + HX + R-S-Glutathione  (cytosol)
   Genes: NODE_1_1343020_1343622

21. R-nitrile:glutathione R-transferase, EC 2.5.1.18
   GSH + R-CN ⇌ H+ + HCN + R-S-Glutathione  (cytosol)
   Genes: NODE_1_1343020_1343622

22. 4-glutathionyl cyclophosphamide hydrolase, EC 2.5.1.18
   GSH + Aldophosphamide → H2O + 4-Glutathionyl cyclophosphamide  (cytosol)
   Genes: NODE_1_1343020_1343622

23. glutathione-S-transferase, EC 2.5.1.18
   GSH + 2,3-Epoxyaflatoxin B1 ⇌ Aflatoxin B1exo-8,9-epoxide-GSH  (cytosol)
   Genes: NODE_1_1343020_1343622

Subsystem: gliotoxin biosynthesis